Amino sugar and nucleotide sugar metabolism in Desulfohalobium retbaense DSM 5692
Subsystem of KBase model GCF_000024325.1, a genome-scale metabolic model of Desulfohalobium retbaense DSM 5692. It holds 11 reactions and 13 genes.
The model file names no subsystems; reactions are grouped by the subsystem or pathway that their identifiers have in BiGG, VMH, KEGG or MetaCyc, so a group may be only a fragment of its pathway.

1. UDP-N-acetylmuramate:NADP+ oxidoreductase, EC 1.1.1.158, 1.3.1.98
   NADP + UDP-MurNAc <=> NADPH + H+ + UDP-N-acetylglucosamine enolpyruvate  (cytosol)
   Genes: DRET_RS03750

2. Phosphoenolpyruvate:UDP-N-acetyl-D-glucosamine 1-carboxyvinyl-transferase, EC 2.5.1.7
   UDP-N-acetylglucosamine + Phosphoenolpyruvate <=> Phosphate + UDP-N-acetylglucosamine enolpyruvate  (cytosol)
   Genes: DRET_RS03835

3. chitobiose N-acetylglucosaminohydrolase, EC 3.2.1.52
   H2O + Chitobiose => 2 N-Acetyl-D-glucosamine  (cytosol)
   Genes: DRET_RS00815

4. Acetyl-CoA:D-glucosamine-1-phosphate N-acetyltransferase, EC 2.3.1.157
   Acetyl-CoA + D-Glucosamine1-phosphate => CoA + H+ + N-Acetyl-D-glucosamine1-phosphate  (cytosol)
   Genes: DRET_RS11060

5. UTP:N-acetyl-alpha-D-glucosamine-1-phosphate uridylyltransferase, EC 2.7.7.23
   UTP + N-Acetyl-D-glucosamine1-phosphate <=> PPi + UDP-N-acetylglucosamine  (cytosol)
   Genes: DRET_RS11060

6. UDP-N-acetyl-D-glucosamine 2-epimerase, EC 3.2.1.183, 5.1.3.14
   H2O + UDP-N-acetylglucosamine => UDP + N-Acetyl-D-mannosamine  (cytosol)
   Genes: DRET_RS01940

7. phosphoenolpyruvate:N-acetyl-D-mannosamine C-(1-carboxyvinyl)transferase (phosphate-hydrolysing, 2-carboxy-2-oxoethyl-forming), EC 2.5.1.56, 4.1.3.19
   H2O + Phosphoenolpyruvate + N-Acetyl-D-mannosamine => Phosphate + Neu5Ac  (cytosol)
   Genes: DRET_RS03085

8. CTP:N-acetylneuraminate cytidylyltransferase, EC 2.7.7.43
   CTP + Neu5Ac => PPi + H+ + CMP-N-acetylneuraminate  (cytosol)
   Genes: DRET_RS03110 and DRET_RS03095

9. UDP-N-acetyl-D-glucosamine 4-epimerase, EC 5.1.3.2, 5.1.3.7
   UDP-N-acetylglucosamine <=> UDP-N-acetyl-D-galactosamine  (cytosol)
   Genes: DRET_RS12520 and DRET_RS01890 and DRET_RS07820

10. UDP-N-acetyl-D-glucosamine 2-epimerase, EC 5.1.3.14
   UDP-N-acetylglucosamine <=> UDP-N-acetyl-D-mannosamine  (cytosol)
   Genes: DRET_RS01940

11. D-Glucosamine 1-phosphate 1,6-phosphomutase, EC 5.4.2.10
   D-Glucosamine1-phosphate <=> D-Glucosamine phosphate  (cytosol)
   Genes: DRET_RS08615 and DRET_RS02410

Genes: DRET_RS03110, DRET_RS03095, DRET_RS01940, DRET_RS12520, DRET_RS01890, DRET_RS07820, DRET_RS03085, DRET_RS03750, DRET_RS03835, DRET_RS00815, DRET_RS11060, DRET_RS08615, DRET_RS02410